One subsystem of Diaphorobacter-nitroreducens (paromita98/RECONSTRUCTION-OF-GENOME-SCALE-METABOLIC-MODEL), a genome-scale metabolic model of Diaphorobacter nitroreducens: 8 reactions and 3 genes.

1. L-Aspartate:2-oxoglutarate aminotransferase, EC 2.6.1.1
   2-Oxoglutarate + L-Aspartate <=> L-Glutamate + Oxaloacetate  (cytosol)
   Genes: NZ_CP016278_1_1313498_1314667

2. L-Phenylalanine:2-oxoglutarate aminotransferase, EC 2.6.1.57
   2-Oxoglutarate + L-Phenylalanine <=> L-Glutamate + Phenylpyruvate  (cytosol)
   Genes: NZ_CP016278_1_1313498_1314667

3. L-Tyrosine:2-oxoglutarate aminotransferase, EC 2.6.1.57
   2-Oxoglutarate + L-Tyrosine <=> L-Glutamate + p-hydroxyphenylpyruvate  (cytosol)
   Genes: NZ_CP016278_1_1313498_1314667

4. L-Cysteine:2-oxoglutarate aminotransferase, EC 2.6.1.1
   2-Oxoglutarate + L-Cysteine <=> L-Glutamate + Mercaptopyruvate  (cytosol)
   Genes: NZ_CP016278_1_1313498_1314667

5. L-Cysteate:2-oxoglutarate aminotransferase, EC 2.6.1.1
   2-Oxoglutarate + L-Cysteate <=> L-Glutamate + 3-Sulfopyruvate  (cytosol)
   Genes: NZ_CP016278_1_1313498_1314667

6. 3-Sulfino-L-alanine:2-oxoglutarate aminotransferase, EC 2.6.1.1
   2-Oxoglutarate + 3-Sulfinoalanine <=> L-Glutamate + 3-Sulfinopyruvate  (cytosol)
   Genes: NZ_CP016278_1_1313498_1314667

7. L-erythro-4-Hydroxyglutamate:2-oxoglutarate aminotransferase, EC 2.6.1.1
   2-Oxoglutarate + (2S,4R)-2-amino-4-hydroxypentanedioate <=> L-Glutamate + (2R)-2-hydroxy-4-oxopentanedioate  (cytosol)
   Genes: NZ_CP016278_1_1313498_1314667 or NZ_CP016278_1_2752328_2753098

8. sulfopyruvate carboxy-lyase, EC 4.1.1.79
   H+ + 3-Sulfopyruvate => CO2 + Sulfoacetaldehyde  (cytosol)
   Genes: NZ_CP016278_1_3625357_3624353

Subsystem: coenzyme M biosynthesis II